Path2Models BMID000000141653: Glycerolipid metabolism
Organism: Caldisericum exile (strain DSM 21853 / NBRC 104410 / AZM16c01)
4 reactions and 7 genes.
The model assigns no subsystems; reactions are grouped by the KEGG pathway of their KEGG reaction, so a group may be only a fragment of its pathway. Arrows are two-way because the pipeline did not curate directions.

1. acyl-CoA:1-acyl-sn-glycerol-3-phosphate 2-O-acyltransferase (MNXR7806_i), EC 2.3.1.51
   a 1,2-diacylglycerol-3-phosphate + CoA <=> 1-acyl-sn-glycerol 3-phosphate + acyl-CoA  (intracellular)
   Genes: CSE_04390

2. acyl-CoA:sn-glycerol-3-phosphate 1-O-acyltransferase (MNXR6027_i), EC 2.3.1.15
   CoA + 1-acyl-sn-glycerol 3-phosphate <=> acyl-CoA + sn-glycerol 3-phosphate(2-)  (intracellular)
   Genes: CSE_05160 or CSE_07070 or CSE_11020 or CSE_13530 or CSE_14460

3. ATP:glycerol 3-phosphotransferase (MNXR2771_i), EC 2.7.1.30
   H(+) + sn-glycerol 3-phosphate(2-) + ADP <=> ATP + alditol  (intracellular)
   Genes: CSE_14400

4. sn-glycerol-3-phosphate phosphohydrolase (MNXR2452_i), EC 3.1.3.21
   H2O + sn-glycerol 3-phosphate(2-) <=> alditol + phosphate  (intracellular)
   Genes: CSE_14400